Pathway: D-Amino acid metabolism - Prochlorococcus marinus MIT 9515
KEGG pathway pmc00470
Organism: Prochlorococcus marinus MIT 9515 (Prokaryotes > Bacteria > Cyanobacteriota > Prochlorococcus)
Projected from a reference pathway through KEGG orthologs, so not all of it need apply to this organism.
Class: Metabolism > Metabolism of other amino acids

## Reactions
* L-Alanine <=> D-Alanine (R00401, EC 5.1.1.1). Catalysed by alanine racemase: alr (P9515_17091).
* D-Alanine => D-Alanyl-D-alanine. ATP + 2 D-Alanine <=> ADP + Orthophosphate + D-Alanyl-D-alanine (R01150, EC 6.3.2.4). Catalysed by D-alanine-D-alanine ligase: ddlA (P9515_14671).
* D-Glutamine => D-Glutamate. D-Glutamine + H2O <=> D-Glutamate + Ammonia (R01579, EC 3.5.1.2). Catalysed by phosphoribosylformylglycinamidine synthase subunit PurQ / glutaminase: P9515_08021.
* D-Glutamate => UDP-N-acetylmuramoyl-L-alanyl-D-glutamate. ATP + UDP-N-acetylmuramoyl-L-alanine + D-Glutamate <=> ADP + Orthophosphate + UDP-N-acetylmuramoyl-L-alanyl-D-glutamate (R02783, EC 6.3.2.9). Catalysed by UDP-N-acetylmuramoylalanine--D-glutamate ligase: murD (P9515_15291).
* L-Glutamate <=> D-Glutamate (R00260, EC 5.1.1.3). Catalysed by glutamate racemase: murI (P9515_06821).
* LL-2,6-Diaminoheptanedioate <=> meso-2,6-Diaminoheptanedioate (R02735, EC 5.1.1.7). Catalysed by diaminopimelate epimerase: dapF (P9515_09701).
* meso-2,6-Diaminoheptanedioate => L-Lysine. meso-2,6-Diaminoheptanedioate <=> L-Lysine + CO2 (R00451, EC 4.1.1.20). Catalysed by diaminopimelate decarboxylase: lysA (P9515_11811).
